Pathway: Biosynthesis of secondary metabolites - Azospirillum baldaniorum Sp245 (part 2 of 3)
KEGG pathway abs01110
Organism: Azospirillum baldaniorum Sp245 (Prokaryotes > Bacteria > Alphaproteobacteria > Azospirillum)
Derived from the reference map by orthology, which does not show that the pathway is active here.

Trehalose biosynthesis, D-glucose-1P => trehalose (module M00565, partly present):
3) Amylose <=> Starch (R02110, EC 2.4.1.18). Catalysed by 1,4-alpha-glucan branching enzyme: glgB (AZOBR_140107).
4) Starch <=> Maltodextrin. Starch + n H2O <=> (n+1) Maltodextrin (R11261, EC 3.2.1.68). Catalysed by isoamylase: glgX1 (AZOBR_140110), glgX1 (AZOBR_190016), glgX (AZOBR_p1120007).
5) Maltodextrin <=> 1-alpha-D-[(1->4)-alpha-D-Glucosyl](n-1)-alpha-D-glucopyranoside (R01824, EC 5.4.99.15). Catalysed by (1->4)-alpha-D-glucan 1-alpha-D-glucosylmutase: AZOBR_p140016.
6) 1-alpha-D-[(1->4)-alpha-D-Glucosyl](n-1)-alpha-D-glucopyranoside <=> alpha,alpha-Trehalose. Reaction R11256. No gene is listed for this step.

Ornithine-ammonia cycle (module M00978, partly present):
1) Ammonia <=> L-Glutamine. ATP + L-Glutamate + Ammonia <=> ADP + Orthophosphate + L-Glutamine (R00253, EC 6.3.1.2). Catalysed by glutamine synthetase: glnA (AZOBR_100228), puuA (AZOBR_130018).
2) L-Glutamine <=> Carbamoyl phosphate. 2 ATP + L-Glutamine + HCO3- + H2O <=> 2 ADP + Orthophosphate + L-Glutamate + Carbamoyl phosphate (R00575, EC 6.3.5.5). Catalysed by carbamoyl-phosphate synthase large subunit: carB (AZOBR_180250); carbamoyl-phosphate synthase small subunit: carA (AZOBR_150132).
3) Carbamoyl phosphate <=> L-Citrulline. Carbamoyl phosphate + L-Ornithine <=> Orthophosphate + L-Citrulline (R01398, EC 2.1.3.3). Catalysed by ornithine carbamoyltransferase: argF (AZOBR_190008), argF (AZOBR_p1110081).
4) L-Citrulline <=> N-(L-Arginino)succinate. ATP + L-Citrulline + L-Aspartate <=> AMP + Diphosphate + N-(L-Arginino)succinate (R01954, EC 6.3.4.5). Catalysed by argininosuccinate synthase: argG (AZOBR_10163).
5) N-(L-Arginino)succinate <=> L-Arginine. N-(L-Arginino)succinate <=> Fumarate + L-Arginine (R01086, EC 4.3.2.1). Catalysed by argininosuccinate lyase: argH (AZOBR_p140086).
6) L-Arginine <=> CO2 + Ammonia. Reaction R13308. No gene is listed for this step.

C10-C20 isoprenoid biosynthesis, bacteria (module M00364, partly present):
1) Dimethylallyl diphosphate + Isopentenyl diphosphate <=> Geranyl diphosphate. Dimethylallyl diphosphate + Isopentenyl diphosphate <=> Diphosphate + Geranyl diphosphate (R01658, EC 2.5.1.1). Catalysed by farnesyl diphosphate synthase: ispA (AZOBR_p1140021).
2) Geranyl diphosphate + Isopentenyl diphosphate <=> trans,trans-Farnesyl diphosphate. Geranyl diphosphate + Isopentenyl diphosphate <=> Diphosphate + trans,trans-Farnesyl diphosphate (R02003, EC 2.5.1.10). Catalysed by farnesyl diphosphate synthase: ispA.
3) trans,trans-Farnesyl diphosphate + Isopentenyl diphosphate <=> Geranylgeranyl diphosphate. Reaction R02061. No gene is listed for this step.

Tyrosine biosynthesis, chorismate => arogenate => tyrosine (module M00040, partly present):
1) Chorismate <=> Prephenate (R01715, EC 5.4.99.5). Catalysed by chorismate mutase / prephenate dehydratase: AZOBR_p1130162.
2) Prephenate <=> L-Arogenate. Reaction R01731. No gene is listed for this step.
3) L-Arogenate <=> L-Tyrosine. L-Arogenate + NAD+ <=> L-Tyrosine + CO2 + NADH + H+ (R00732, EC 1.3.1.43). Catalysed by cyclohexadieny/prephenate dehydrogenase: tyrC (AZOBR_p1130164).

Further reactions:
  3-Oxo-OPC8-CoA <=> OPC6-CoA. OPC6-CoA + Acetyl-CoA <=> CoA + 3-Oxo-OPC8-CoA (R07891, EC 2.3.1.16). Catalysed by acetyl-CoA acyltransferase: phbA (AZOBR_p1130105).
  3-Oxo-OPC6-CoA <=> OPC4-CoA. OPC4-CoA + Acetyl-CoA <=> CoA + 3-Oxo-OPC6-CoA (R07895, EC 2.3.1.16). Catalysed by acetyl-CoA acyltransferase: phbA.
  3-Oxo-OPC4-CoA <=> (+)-7-Isojasmonic acid CoA. (+)-7-Isojasmonic acid CoA + Acetyl-CoA <=> CoA + 3-Oxo-OPC4-CoA (R07899, EC 2.3.1.16). Catalysed by acetyl-CoA acyltransferase: phbA.
  15-cis-Phytoene <=> all-trans-Phytofluene. 15-cis-Phytoene + Acceptor <=> all-trans-Phytofluene + Reduced acceptor (R09692, EC 1.3.99.28, 1.3.99.29, 1.3.99.31). Catalysed by phytoene desaturase: AZOBR_150006.
  all-trans-Phytofluene <=> all-trans-zeta-Carotene. all-trans-Phytofluene + Acceptor <=> all-trans-zeta-Carotene + Reduced acceptor (R04787, EC 1.3.99.28, 1.3.99.29, 1.3.99.31). Catalysed by phytoene desaturase: AZOBR_150006.
  all-trans-zeta-Carotene <=> all-trans-Neurosporene. all-trans-zeta-Carotene + Reduced acceptor + Oxygen <=> all-trans-Neurosporene + 2 H2O + Acceptor (R04798, EC 1.3.99.26, 1.3.99.28, 1.3.99.31). Catalysed by phytoene desaturase: AZOBR_150006.
  all-trans-Neurosporene <=> Lycopene. all-trans-Neurosporene + Reduced acceptor + Oxygen <=> Lycopene + Acceptor + 2 H2O (R04800, EC 1.3.99.26, 1.3.99.31). Catalysed by phytoene desaturase: AZOBR_150006.
  Acetyl-CoA <=> Acetoacetyl-CoA. 2 Acetyl-CoA <=> CoA + Acetoacetyl-CoA (R00238, EC 2.3.1.16, 2.3.1.9). Catalysed by acetyl-CoA C-acetyltransferase: AZOBR_p210010, AZOBR_p210011, AZOBR_p270122, atoB (AZOBR_p330145), phbA (AZOBR_p440018); acetyl-CoA acyltransferase: phbA.
  trans-Anhydromevalonate 5-phosphate <=> Isopentenyl phosphate. trans-Anhydromevalonate 5-phosphate <=> Isopentenyl phosphate + CO2 (R12895, EC 4.1.1.126). Catalysed by flavin prenyltransferase: ubiX.
  Chorismate <=> Isochorismate (R01717, EC 5.4.4.2). Catalysed by isochorismate synthase: dhbC (AZOBR_p350073).
  2-Phosphoglycolate <=> Glycolate. 2-Phosphoglycolate + H2O <=> Glycolate + Orthophosphate (R01334, EC 3.1.3.18). Catalysed by phosphoglycolate phosphatase: AZOBR_100190, cbbZ (AZOBR_140160), AZOBR_p110018, cbbZ (AZOBR_p430038).
  Glycolate + Oxygen <=> Glyoxylate + Hydrogen peroxide (R00475, EC 1.1.3.15). Catalysed by glycolate dehydrogenase FAD-linked subunit: glcD (AZOBR_70163); glycolate dehydrogenase FAD-binding subunit: glcE (AZOBR_70164); glycolate dehydrogenase iron-sulfur subunit: glcF (AZOBR_70165).
  Hydrogen peroxide <=> Oxygen. 2 Hydrogen peroxide <=> Oxygen + 2 H2O (R00009, EC 1.11.1.6). Catalysed by catalase: katA (AZOBR_20017), katA (AZOBR_p440183).
  Glycine <=> L-Serine. 5,10-Methylenetetrahydrofolate + Glycine + H2O <=> Tetrahydrofolate + L-Serine (R00945, EC 2.1.2.1). Catalysed by glycine hydroxymethyltransferase: glyA (AZOBR_140239).
  Hydroxypyruvate <=> D-Glycerate. D-Glycerate + NAD+ <=> Hydroxypyruvate + NADH + H+ (R01388, EC 1.1.1.26, 1.1.1.81). Catalysed by glyoxylate reductase: AZOBR_10293; glyoxylate/hydroxypyruvate reductase: AZOBR_40255.
  Hydroxypyruvate <=> D-Glycerate. D-Glycerate + NADP+ <=> Hydroxypyruvate + NADPH + H+ (R01392, EC 1.1.1.79, 1.1.1.81). Catalysed by glyoxylate/hydroxypyruvate reductase: AZOBR_40255.
  Glycine <=> Ammonia. Glycine + Tetrahydrofolate + NAD+ <=> 5,10-Methylenetetrahydrofolate + Ammonia + CO2 + NADH + H+ (R01221, EC 1.4.1.27). Catalysed by dihydrolipoyl dehydrogenase: lpdA (AZOBR_40292), lpdA (AZOBR_p110002); glycine cleavage system T protein (aminomethyltransferase): gcvT (AZOBR_150031); glycine cleavage system H protein: gcvH (AZOBR_150030).
  Demethylmenaquinol <=> Menaquinol. Demethylmenaquinol + S-Adenosyl-L-methionine <=> Menaquinol + S-Adenosyl-L-homocysteine (R09736, EC 2.1.1.163). Catalysed by demethylmenaquinone methyltransferase / 2-methoxy-6-polyprenyl-1,4-benzoquinol methylase: ubiE.
  D-Fructose 6-phosphate <=> D-Mannose 6-phosphate. D-Mannose 6-phosphate <=> D-Fructose 6-phosphate (R00772, EC 5.3.1.8). Catalysed by mannose-1-phosphate guanylyltransferase / mannose-6-phosphate isomerase: manC (AZOBR_p60091).
  D-Mannose 6-phosphate <=> D-Mannose 1-phosphate (R01818, EC 5.4.2.8). Catalysed by phosphomannomutase: exoC (AZOBR_p60069).
  D-Mannose 1-phosphate <=> GDP-mannose. GTP + D-Mannose 1-phosphate <=> Diphosphate + GDP-mannose (R00885, EC 2.7.7.13). Catalysed by mannose-1-phosphate guanylyltransferase / mannose-6-phosphate isomerase: manC.
  L-Galactose <=> L-Galactono-1,4-lactone. L-Galactose + NAD+ <=> L-Galactono-1,4-lactone + NADH + H+ (R07675, EC 1.1.1.122). Catalysed by D-threo-aldose 1-dehydrogenase: AZOBR_p220105.
  Glycine <=> 5-Aminolevulinate. Succinyl-CoA + Glycine <=> 5-Aminolevulinate + CoA + CO2 (R00830, EC 2.3.1.37). Catalysed by 5-aminolevulinate synthase: hemA (AZOBR_40211).
  Uroporphyrinogen III <=> Precorrin 2. 2 S-Adenosyl-L-methionine + Uroporphyrinogen III <=> 2 S-Adenosyl-L-homocysteine + Precorrin 2 (R03194, EC 2.1.1.107). Catalysed by uroporphyrin-III C-methyltransferase: AZOBR_p1100078, cobA (AZOBR_p140042).
  Anthranilate <=> Anthraniloyl-CoA. ATP + Anthranilate + CoA <=> AMP + Diphosphate + Anthraniloyl-CoA (R00982, EC 6.2.1.32). Catalysed by 2-aminobenzoate-CoA ligase: AZOBR_p1170010.
  Anthraniloyl-CoA <=> 2-Methylquinolin-4-ol. Anthraniloyl-CoA + 2 Malonyl-CoA <=> 2-Methylquinolin-4-ol + 3 CO2 + 3 CoA (R12049, EC 2.3.1.-). Catalysed by acyl carrier protein: acpP2 (AZOBR_110108), acpP1 (AZOBR_50021), AZOBR_50022, AZOBR_p1160039.
  Indoleglycerol phosphate <=> Indole. Indoleglycerol phosphate <=> Indole + D-Glyceraldehyde 3-phosphate (R02340, EC 4.2.1.20). Catalysed by tryptophan synthase alpha chain: trpA; tryptophan synthase beta chain: trpB.
  L-Methionine <=> S-Adenosyl-L-methionine. Orthophosphate + Diphosphate + S-Adenosyl-L-methionine <=> ATP + L-Methionine + H2O (R00177, EC 2.5.1.6). Catalysed by S-adenosylmethionine synthetase: metK (AZOBR_10320).
  L-4-Hydroxyphenylglycine + L-Arginine + L-Serine <=> Nocardicin G. 5 ATP + 3 L-4-Hydroxyphenylglycine + L-Arginine + L-Serine + H2O <=> 5 AMP + 5 Diphosphate + Nocardicin G + L-4-Hydroxyphenylglycyl-L-arginine (R10880). Catalysed by MbtH protein: mbtH (AZOBR_p350077).
  Prephenate <=> Phenylpyruvate. Prephenate <=> Phenylpyruvate + H2O + CO2 (R01373, EC 4.2.1.51). Catalysed by prephenate dehydratase: pheA (AZOBR_40270); chorismate mutase / prephenate dehydratase: AZOBR_p1130162.
  Phenylpyruvate <=> L-Phenylalanine. L-Phenylalanine + 2-Oxoglutarate <=> Phenylpyruvate + L-Glutamate (R00694, EC 2.6.1.1, 2.6.1.9). Catalysed by aspartate aminotransferase: aatA (AZOBR_180265); histidinol-phosphate aminotransferase: hisC.
  L-Arogenate <=> L-Phenylalanine. L-Arogenate <=> L-Phenylalanine + H2O + CO2 (R00691, EC 4.2.1.51). Catalysed by prephenate dehydratase: pheA; chorismate mutase / prephenate dehydratase: AZOBR_p1130162.
  L-Glutamate + L-Cysteine => gamma-L-Glutamyl-L-cysteine. ATP + L-Glutamate + L-Cysteine <=> ADP + Orthophosphate + gamma-L-Glutamyl-L-cysteine (R00894, EC 6.3.2.2). Catalysed by glutamate---cysteine ligase: gshA (AZOBR_180003).
  L-Histidine => Hercynine. L-Histidine + 3 S-Adenosyl-L-methionine + H+ <=> Hercynine + 3 S-Adenosyl-L-homocysteine (R01169, EC 2.1.1.44). Catalysed by L-histidine Nalpha-methyltransferase: AZOBR_100213.
  trans,trans-Farnesyl diphosphate <=> di-trans,poly-cis-Undecaprenyl diphosphate. trans,trans-Farnesyl diphosphate + 8 Isopentenyl diphosphate <=> di-trans,poly-cis-Undecaprenyl diphosphate + 8 Diphosphate (R06447, EC 2.5.1.31). Catalysed by undecaprenyl diphosphate synthase: uppS (AZOBR_100279).
  trans,trans-Farnesyl diphosphate <=> all-trans-Octaprenyl diphosphate. trans,trans-Farnesyl diphosphate + 5 Isopentenyl diphosphate <=> all-trans-Octaprenyl diphosphate + 5 Diphosphate (R09248, EC 2.5.1.90). Catalysed by octaprenyl-diphosphate synthase: ispB (AZOBR_180071).
  Acyl-carrier protein + Malonyl-CoA <=> Malonyl-[acyl-carrier protein]. Malonyl-CoA + Acyl-carrier protein <=> CoA + Malonyl-[acyl-carrier protein] (R01626, EC 2.3.1.39). Catalysed by [acyl-carrier-protein] S-malonyltransferase: fabD (AZOBR_110106).
  Acetyl-CoA <=> Malonyl-CoA. ATP + Acetyl-CoA + HCO3- <=> ADP + Orthophosphate + Malonyl-CoA (R00742, EC 6.4.1.2). Catalysed by acetyl-CoA carboxylase, biotin carboxylase subunit: accC (AZOBR_180030); acetyl-CoA carboxylase carboxyl transferase subunit alpha: accA (AZOBR_40130); acetyl-CoA carboxylase carboxyl transferase subunit beta: accD (AZOBR_10103); acetyl-CoA carboxylase biotin carboxyl carrier protein: accB (AZOBR_180031).
  Acetaldehyde <=> Acetate. Acetaldehyde + NAD+ + H2O <=> Acetate + NADH + H+ (R00710, EC 1.2.1.3). Catalysed by aldehyde dehydrogenase (NAD+): alDH2B (AZOBR_p310175), AZOBR_p340076, AZOBR_p440112.
  Acetate <=> Acetyl-CoA. ATP + Acetate + CoA <=> AMP + Diphosphate + Acetyl-CoA (R00235, EC 6.2.1.1). Catalysed by acetyl-CoA synthetase: acsA (AZOBR_10049), AZOBR_160074, AZOBR_p1130006, AZOBR_p210023.
  Propanoyl-CoA + Acetyl-CoA <=> 2-Methylacetoacetyl-CoA. Propanoyl-CoA + Acetyl-CoA <=> CoA + 2-Methylacetoacetyl-CoA (R00927, EC 2.3.1.16). Catalysed by acetyl-CoA acyltransferase: phbA.
  cis-beta-D-Glucosyl-2-hydroxycinnamate <=> cis-2-Hydroxycinnamate. cis-beta-D-Glucosyl-2-hydroxycinnamate + H2O <=> cis-2-Hydroxycinnamate + D-Glucose (R04998, EC 3.2.1.21). Catalysed by beta-glucosidase: bglA (AZOBR_p140078), bglA1 (AZOBR_p280124), bglA2 (AZOBR_p280134), bglA3 (AZOBR_p280136).
  Malonyl-CoA <=> Dodecanoyl-[acyl-carrier protein]. Malonyl-CoA + Acetyl-CoA <=> Dodecanoyl-[acyl-carrier protein] (R11671). Catalysed by 3-oxoacyl-[acyl-carrier protein] reductase: fabG2 (AZOBR_110107), fabG1 (AZOBR_50013), AZOBR_70201, AZOBR_p1110022, AZOBR_p1160043, AZOBR_p130154, AZOBR_p210111, fabG (AZOBR_p270125), AZOBR_p280096, AZOBR_p330030, putative short-chain dehydrogenase (AZOBR_p410035); enoyl-[acyl-carrier protein] reductase I: fabI1 (AZOBR_110041), fabI2 (AZOBR_150088); [acyl-carrier-protein] S-malonyltransferase: fabD.
  L-Aspartate <=> Oxaloacetate. L-Aspartate + 2-Oxoglutarate <=> Oxaloacetate + L-Glutamate (R00355, EC 2.6.1.1). Catalysed by aspartate aminotransferase: aatA.
  Phosphoenolpyruvate + Glycerone <=> Pyruvate + Glycerone phosphate (R01012, EC 2.7.1.121). Catalysed by phosphoenolpyruvate---glycerone phosphotransferase subunit DhaK: dhaK (AZOBR_p220045).
  Pyruvate <=> Phosphoenolpyruvate. ATP + Pyruvate <=> ADP + Phosphoenolpyruvate (R00200, EC 2.7.1.40). Catalysed by pyruvate kinase: pyk (AZOBR_100175), ttuE (AZOBR_p1160003), pykA (AZOBR_p420013).
  Pyruvate <=> Acetyl-CoA. Pyruvate + CoA + NAD+ <=> Acetyl-CoA + CO2 + NADH + H+ (R00209, EC 1.2.1.104). Catalysed by pyruvate dehydrogenase E1 component subunit alpha: pdhA (AZOBR_p1180036); pyruvate dehydrogenase E1 component subunit beta: pdhB (AZOBR_p1180037); pyruvate dehydrogenase E1 component: AZOBR_p230043; dihydrolipoyl dehydrogenase: lpdA; pyruvate dehydrogenase E2 component (dihydrolipoyllysine-residue acetyltransferase): acoC (AZOBR_50036), AZOBR_p110001, AZOBR_p310092.
  Pyruvate <=> Acetyl-CoA. 2 Reduced ferredoxin + Acetyl-CoA + CO2 + 2 H+ <=> 2 Oxidized ferredoxin + Pyruvate + CoA (R01196, EC 1.2.7.11). Catalysed by 2-oxoglutarate/2-oxoacid ferredoxin oxidoreductase subunit alpha: AZOBR_10525; 2-oxoglutarate/2-oxoacid ferredoxin oxidoreductase subunit beta: korB (AZOBR_10524).
  Oxaloacetate <=> Phosphoenolpyruvate. GTP + Oxaloacetate <=> GDP + Phosphoenolpyruvate + CO2 (R00431, EC 4.1.1.32). Catalysed by phosphoenolpyruvate carboxykinase (GTP): pckG (AZOBR_p430062).
  Oxaloacetate <=> Phosphoenolpyruvate. ITP + Oxaloacetate <=> IDP + Phosphoenolpyruvate + CO2 (R00726, EC 4.1.1.32). Catalysed by phosphoenolpyruvate carboxykinase (GTP): pckG.
  4-Coumarate <=> 4-Hydroxystyrene. 4-Coumarate <=> 4-Hydroxystyrene + CO2 (R02952, EC 4.1.1.102). Catalysed by flavin prenyltransferase: ubiX.
  (S)-4-Hydroxymandelate <=> 4-Hydroxyphenylglyoxylate. (S)-4-Hydroxymandelate + Oxygen <=> 4-Hydroxyphenylglyoxylate + Hydrogen peroxide (R06633, EC 1.1.3.46). Catalysed by 4-hydroxymandelate oxidase: AZOBR_p1110093.
  L-Tyrosine <=> 3-(4-Hydroxyphenyl)pyruvate. L-Tyrosine + 2-Oxoglutarate <=> 3-(4-Hydroxyphenyl)pyruvate + L-Glutamate (R00734, EC 2.6.1.1, 2.6.1.9). Catalysed by aspartate aminotransferase: aatA; histidinol-phosphate aminotransferase: hisC.
  Dimethylallyl diphosphate <=> tRNA containing 6-isopentenyladenosine. Dimethylallyl diphosphate + tRNA adenine <=> Diphosphate + tRNA containing 6-isopentenyladenosine (R01122, EC 2.5.1.75). Catalysed by tRNA dimethylallyltransferase: miaA (AZOBR_100108).
  Dimethylallyl diphosphate <=> 1-Hydroxy-2-methyl-2-butenyl 4-diphosphate. Dimethylallyl diphosphate + 2 Oxidized ferredoxin + H2O <=> 1-Hydroxy-2-methyl-2-butenyl 4-diphosphate + 2 Reduced ferredoxin + 2 H+ (R08210, EC 1.17.7.4). Catalysed by 4-hydroxy-3-methylbut-2-en-1-yl diphosphate reductase: ispH.
  Menaquinone <=> Menaquinol. Menaquinone + H+ + NADH <=> Menaquinol + NAD+ (R02964, EC 1.6.5.2). Catalysed by NAD(P)H dehydrogenase (quinone): AZOBR_p1130031; NAD(P)H dehydrogenase (quinone): wrbA (AZOBR_p1170057); NAD(P)H dehydrogenase (quinone): qorB (AZOBR_p440180).
  Isochorismate <=> (2S,3S)-2,3-Dihydro-2,3-dihydroxybenzoate. Isochorismate + H2O <=> (2S,3S)-2,3-Dihydro-2,3-dihydroxybenzoate + Pyruvate (R03037, EC 3.3.2.1). Catalysed by bifunctional isochorismate lyase / aryl carrier protein: entB (AZOBR_p350075).
  (2S,3S)-2,3-Dihydro-2,3-dihydroxybenzoate <=> 2,3-Dihydroxybenzoate. (2S,3S)-2,3-Dihydro-2,3-dihydroxybenzoate + NAD+ <=> 2,3-Dihydroxybenzoate + NADH + H+ (R01505, EC 1.3.1.28). Catalysed by 2,3-dihydro-2,3-dihydroxybenzoate dehydrogenase: entA (AZOBR_p350076).
  2,3-Dihydroxybenzoate <=> Enterochelin. 6 ATP + 3 2,3-Dihydroxybenzoate + 3 L-Serine <=> Enterochelin + 6 AMP + 6 Diphosphate (R07644, EC 6.3.2.14). Catalysed by bifunctional isochorismate lyase / aryl carrier protein: entB; 2,3-dihydroxybenzoate---[aryl-carrier protein] ligase: entE (AZOBR_p350074).
  Phylloquinol <=> Phylloquinone. Phylloquinone + NADH + H+ <=> Phylloquinol + NAD+ (R03816, EC 1.6.5.2). Catalysed by NAD(P)H dehydrogenase (quinone): AZOBR_p1130031; NAD(P)H dehydrogenase (quinone): wrbA; NAD(P)H dehydrogenase (quinone): qorB.
  Diacetyl <=> (S)-Acetoin. Diacetyl + NADH + H+ <=> (S)-Acetoin + NAD+ (R09078, EC 1.1.1.304). Catalysed by meso-butanediol dehydrogenase / (S,S)-butanediol dehydrogenase / diacetyl reductase: budC (AZOBR_50037).
  L-Valine <=> 3-Methyl-2-oxobutanoic acid. L-Valine + H2O + NAD+ <=> 3-Methyl-2-oxobutanoic acid + Ammonia + NADH + H+ (R01434, EC 1.4.1.9). Catalysed by leucine dehydrogenase: ldh (AZOBR_p470040).
  L-Isoleucine <=> (S)-3-Methyl-2-oxopentanoic acid. L-Isoleucine + NAD+ + H2O <=> (S)-3-Methyl-2-oxopentanoic acid + Ammonia + NADH + H+ (R02196, EC 1.4.1.9). Catalysed by leucine dehydrogenase: ldh.
  2-Oxoglutarate <=> Succinyl-CoA. 2 Reduced ferredoxin + Succinyl-CoA + CO2 + 2 H+ <=> 2 Oxidized ferredoxin + 2-Oxoglutarate + CoA (R01197, EC 1.2.7.11, 1.2.7.3). Catalysed by 2-oxoglutarate/2-oxoacid ferredoxin oxidoreductase subunit alpha: AZOBR_10525; 2-oxoglutarate/2-oxoacid ferredoxin oxidoreductase subunit beta: korB.
  2-Oxoglutarate <=> Succinyl-CoA. 2-Oxoglutarate + CoA + NAD+ <=> Succinyl-CoA + CO2 + NADH + H+ (R08549, EC 1.2.1.105). Catalysed by 2-oxoglutarate dehydrogenase E1 component: sucA (AZOBR_200166), AZOBR_p410031; dihydrolipoyl dehydrogenase: lpdA; 2-oxoglutarate dehydrogenase E2 component (dihydrolipoamide succinyltransferase): sucB (AZOBR_200167).
  L-Glutamate <=> L-Glutamyl 5-phosphate. ATP + L-Glutamate <=> ADP + L-Glutamyl 5-phosphate (R00239, EC 2.7.2.11). Catalysed by glutamate 5-kinase: proB (AZOBR_40323).
  L-Glutamate <=> N-Acetyl-L-glutamate. Acetyl-CoA + L-Glutamate <=> CoA + N-Acetyl-L-glutamate (R00259, EC 2.3.1.1). Catalysed by glutamate N-acetyltransferase / amino-acid N-acetyltransferase: argJ (AZOBR_40038).
  N-Acetyl-L-glutamate <=> N-Acetyl-L-glutamate 5-phosphate. ATP + N-Acetyl-L-glutamate <=> ADP + N-Acetyl-L-glutamate 5-phosphate (R02649, EC 2.7.2.8). Catalysed by acetylglutamate kinase: argB (AZOBR_40136).
  Uroporphyrinogen I <=> Coproporphyrinogen I. Uroporphyrinogen I <=> Coproporphyrinogen I + 4 CO2 (R04972, EC 4.1.1.37). Catalysed by uroporphyrinogen decarboxylase: hemE.
  Heme <=> Heme O. Heme + H2O + trans,trans-Farnesyl diphosphate <=> Heme O + Diphosphate (R07411, EC 2.5.1.141). Catalysed by heme o synthase: coxE (AZOBR_150058).
  Heme O <=> Heme A. Heme O + H2O + 2 Acceptor <=> Heme A + 2 Reduced acceptor (R07412, EC 1.17.99.9). Catalysed by heme a synthase: AZOBR_20008.
  Heme <=> Biliverdin-IX-delta. Heme + 3 Reduced acceptor + 3 Oxygen <=> Biliverdin-IX-delta + CO + Fe2+ + 3 Acceptor + 3 H2O (R11816, EC 1.14.99.58). Catalysed by heme oxygenase (biliverdin-IX-beta and delta-forming): conserved hypothetical protein (AZOBR_p430060).
  3-Phospho-D-glycerate <=> 3-Phospho-D-glyceroyl phosphate. ATP + 3-Phospho-D-glycerate <=> ADP + 3-Phospho-D-glyceroyl phosphate (R01512, EC 2.7.2.3). Catalysed by phosphoglycerate kinase: pgk (AZOBR_40277).
  3-Phospho-D-glycerate <=> 3-Phosphonooxypyruvate. 3-Phospho-D-glycerate + NAD+ <=> 3-Phosphonooxypyruvate + NADH + H+ (R01513, EC 1.1.1.95). Catalysed by D-3-phosphoglycerate dehydrogenase / 2-oxoglutarate reductase: serA (AZOBR_150137).
  L-Serine <=> Pyruvate. L-Serine <=> Pyruvate + Ammonia (R00220, EC 4.3.1.19). Catalysed by threonine dehydratase: AZOBR_100164, AZOBR_150167.
  L-Serine <=> O-Phospho-L-serine. O-Phospho-L-serine + H2O <=> L-Serine + Orthophosphate (R00582, EC 3.1.3.3). Catalysed by phosphoserine phosphatase: serB (AZOBR_100106).
  O-Phospho-L-serine <=> 3-Phosphonooxypyruvate. O-Phospho-L-serine + 2-Oxoglutarate <=> 3-Phosphonooxypyruvate + L-Glutamate (R04173, EC 2.6.1.52). Catalysed by phosphoserine aminotransferase: serC (AZOBR_150084).
  L-Cystathionine <=> L-Homocysteine. L-Cystathionine + H2O <=> L-Homocysteine + Ammonia + Pyruvate (R01286, EC 4.4.1.13). Catalysed by cysteine-S-conjugate beta-lyase: metC (AZOBR_120039).
  L-Homocysteine <=> L-Methionine. 5-Methyltetrahydrofolate + L-Homocysteine <=> Tetrahydrofolate + L-Methionine (R00946, EC 2.1.1.13). Catalysed by 5-methyltetrahydrofolate--homocysteine methyltransferase: AZOBR_140128, metH (AZOBR_140129).
  2-(2'-Methylthio)ethylmalic acid <=> 3-(2'-Methylthio)ethylmalic acid (R08620, EC 4.2.1.170). Catalysed by 3-isopropylmalate/(R)-2-methylmalate dehydratase large subunit: leuC.
  2-Oxo-5-methylthiopentanoic acid <=> Homomethionine. 2-Oxo-5-methylthiopentanoic acid + L-Amino acid <=> Homomethionine + 2-Oxo acid (R08622, EC 2.6.1.-). Catalysed by branched-chain amino acid aminotransferase: AZOBR_200131, ilvE, pabC.
  L-Homocysteine <=> L-Methionine. 5-Methyltetrahydropteroyltri-L-glutamate + L-Homocysteine <=> Tetrahydropteroyltri-L-glutamate + L-Methionine (R04405, EC 2.1.1.14). Catalysed by 5-methyltetrahydropteroyltriglutamate--homocysteine methyltransferase: metE (AZOBR_p270023).
  D-Glycerate <=> 2-Phospho-D-glycerate. D-Glycerate + ATP <=> 2-Phospho-D-glycerate + ADP (R08572, EC 2.7.1.165). Catalysed by glycerate 2-kinase: hydroxypyruvate reductase (AZOBR_110005).
  2-Phospho-D-glycerate <=> Phosphoenolpyruvate. 2-Phospho-D-glycerate <=> Phosphoenolpyruvate + H2O (R00658, EC 4.2.1.11). Catalysed by enolase 1/2/3: eno (AZOBR_100325), eno (AZOBR_p420024).
  2-Phospho-D-glycerate <=> 3-Phospho-D-glycerate (R01518, EC 5.4.2.11, 5.4.2.12). Catalysed by 2,3-bisphosphoglycerate-dependent phosphoglycerate mutase: gpmA (AZOBR_p1120003); 2,3-bisphosphoglycerate-independent phosphoglycerate mutase: gpmI (AZOBR_40314); 2,3-bisphosphoglycerate-dependent phosphoglycerate mutase: AZOBR_p430039.
  Ammonia <=> Carbamoyl phosphate. ATP + Ammonia + HCO3- <=> ADP + Carbamoyl phosphate + H2O (R00150, EC 2.7.2.2). Catalysed by carbamate kinase: ybcF (AZOBR_190007).
  Ammonia <=> L-Glutamine. L-Glutamine + H2O <=> L-Glutamate + Ammonia (R00256, EC 3.5.1.2, 6.3.5.5). Catalysed by carbamoyl-phosphate synthase large subunit: carB; carbamoyl-phosphate synthase small subunit: carA; phosphoribosylformylglycinamidine synthase subunit PurQ / glutaminase: purQ (AZOBR_40379).
  L-Proline <=> (S)-1-Pyrroline-5-carboxylate. L-Proline + NAD+ <=> (S)-1-Pyrroline-5-carboxylate + NADH + H+ (R01248, EC 1.5.1.2). Catalysed by pyrroline-5-carboxylate reductase: proC (AZOBR_100037), proC (AZOBR_p230015).
  L-Proline <=> (S)-1-Pyrroline-5-carboxylate. L-Proline + NADP+ <=> (S)-1-Pyrroline-5-carboxylate + NADPH + H+ (R01251, EC 1.5.1.2). Catalysed by pyrroline-5-carboxylate reductase: proC.
  L-Proline <=> (S)-1-Pyrroline-5-carboxylate. L-Proline + Quinone <=> (S)-1-Pyrroline-5-carboxylate + Hydroquinone (R01253, EC 1.5.5.2). Catalysed by RHH-type transcriptional regulator, proline utilization regulon repressor / proline dehydrogenase / delta 1-pyrroline-5-carboxylate dehydrogenase: putA (AZOBR_p230016).
  ATP + Glycerol <=> ADP + sn-Glycerol 3-phosphate (R00847, EC 2.7.1.30). Catalysed by glycerol kinase: glpK (AZOBR_p280095).
  Links Glycerol and Glycerone. Glycerol + NAD+ <=> Glycerone + NADH + H+ (R01034, EC 1.1.1.6). Catalysed by glycerol dehydrogenase: gldA (AZOBR_100391).
  Links D-Glyceraldehyde and D-Glycerate. D-Glyceraldehyde + NAD+ + H2O <=> D-Glycerate + NADH + H+ (R01752, EC 1.2.1.3). Catalysed by aldehyde dehydrogenase (NAD+): alDH2B, AZOBR_p340076, AZOBR_p440112.
  CDP-diacylglycerol <=> Phosphatidylserine. CDP-diacylglycerol + L-Serine <=> CMP + Phosphatidylserine (R01800, EC 2.7.8.8). Catalysed by CDP-diacylglycerol---serine O-phosphatidyltransferase: AZOBR_150144.
  Phosphatidylserine <=> Phosphatidylethanolamine. Phosphatidylserine <=> Phosphatidylethanolamine + CO2 (R02055, EC 4.1.1.65). Catalysed by phosphatidylserine decarboxylase: psd (AZOBR_150145).
  Phosphatidylethanolamine <=> Phosphatidate. Phosphatidylethanolamine + H2O <=> Ethanolamine + Phosphatidate (R02051, EC 3.1.4.4). Catalysed by phospholipase D1/2: AZOBR_20004.
  Phosphatidate <=> CDP-diacylglycerol. CTP + Phosphatidate <=> Diphosphate + CDP-diacylglycerol (R01799, EC 2.7.7.41). Catalysed by phosphatidate cytidylyltransferase: cdsA (AZOBR_100280).
  CDP-diacylglycerol <=> Phosphatidylcholine. CDP-diacylglycerol + Choline <=> CMP + Phosphatidylcholine (R05794, EC 2.7.8.24). Catalysed by phosphatidylcholine synthase: AZOBR_70166.
  Phosphatidylcholine <=> Phosphatidate. Phosphatidylcholine + H2O <=> Phosphatidate + Choline (R01310, EC 3.1.4.4). Catalysed by phospholipase D1/2: AZOBR_20004.
  Phosphatidate <=> 1-Acyl-sn-glycerol 3-phosphate. Phosphatidate + CoA <=> 1-Acyl-sn-glycerol 3-phosphate + Acyl-CoA (R02241, EC 2.3.1.51). Catalysed by 1-acyl-sn-glycerol-3-phosphate acyltransferase: AZOBR_p1130041.
  Phosphatidylethanolamine <=> Phosphatidyl-N-methylethanolamine. S-Adenosyl-L-methionine + Phosphatidylethanolamine <=> S-Adenosyl-L-homocysteine + Phosphatidyl-N-methylethanolamine (R02056, EC 2.1.1.17). Catalysed by phosphatidylethanolamine/phosphatidyl-N-methylethanolamine N-methyltransferase: AZOBR_p130167, putative N-methyltransferase (AZOBR_p280017).
  Phosphatidyl-N-methylethanolamine <=> Phosphatidyl-N-dimethylethanolamine. S-Adenosyl-L-methionine + Phosphatidyl-N-methylethanolamine <=> S-Adenosyl-L-homocysteine + Phosphatidyl-N-dimethylethanolamine (R03424, EC 2.1.1.71). Catalysed by phosphatidylethanolamine/phosphatidyl-N-methylethanolamine N-methyltransferase: AZOBR_p130167, putative N-methyltransferase.
  Phosphatidyl-N-dimethylethanolamine <=> Phosphatidylcholine. S-Adenosyl-L-methionine + Phosphatidyl-N-dimethylethanolamine <=> S-Adenosyl-L-homocysteine + Phosphatidylcholine (R01320, EC 2.1.1.71). Catalysed by phosphatidylethanolamine/phosphatidyl-N-methylethanolamine N-methyltransferase: AZOBR_p130167, putative N-methyltransferase.
  ADP <=> ATP. ATP + NDP <=> ADP + Nucleoside triphosphate (R00331, EC 2.7.4.6). Catalysed by nucleoside-diphosphate kinase: ndk (AZOBR_p130163).
  L-Ornithine <=> L-Glutamate 5-semialdehyde. L-Ornithine + 2-Oxoglutarate <=> L-Glutamate 5-semialdehyde + L-Glutamate (R00667, EC 2.6.1.13). Catalysed by ornithine--oxo-acid transaminase: rocD (AZOBR_p1120038).
  L-Glutamate 5-semialdehyde <=> L-Glutamyl 5-phosphate. L-Glutamate 5-semialdehyde + Orthophosphate + NADP+ <=> L-Glutamyl 5-phosphate + NADPH + H+ (R03313, EC 1.2.1.41). Catalysed by glutamate-5-semialdehyde dehydrogenase: proA (AZOBR_40319).
